Pathway: Pyruvate metabolism - Acinetobacter baumannii AB307-0294
KEGG pathway abb00620
Organism: Acinetobacter baumannii AB307-0294 (Prokaryotes > Bacteria > other Gammaproteobacteria > Acinetobacter)
Derived from the reference map by orthology, which does not show that the pathway is active here.
Class: Metabolism > Carbohydrate metabolism

Pyruvate oxidation, pyruvate => acetyl-CoA (module M00307, complete in this genome):
(1) Pyruvate + Thiamin diphosphate => 2-(alpha-Hydroxyethyl)thiamine diphosphate. Pyruvate + Thiamin diphosphate <=> 2-(alpha-Hydroxyethyl)thiamine diphosphate + CO2 (R00014, EC 1.2.4.1). Catalysed by pyruvate dehydrogenase E1 component: aceE (ABBFA_00151).
(2) 2-(alpha-Hydroxyethyl)thiamine diphosphate + Enzyme N6-(lipoyl)lysine <=> [Dihydrolipoyllysine-residue acetyltransferase] S-acetyldihydrolipoyllysine + Thiamin diphosphate (R03270, EC 1.2.4.1). Catalysed by pyruvate dehydrogenase E1 component: aceE.
(3) [Dihydrolipoyllysine-residue acetyltransferase] S-acetyldihydrolipoyllysine <=> Acetyl-CoA + Enzyme N6-(dihydrolipoyl)lysine. Acetyl-CoA + Enzyme N6-(dihydrolipoyl)lysine <=> CoA + [Dihydrolipoyllysine-residue acetyltransferase] S-acetyldihydrolipoyllysine (R02569, EC 2.3.1.12). Catalysed by pyruvate dehydrogenase E2 component (dihydrolipoyllysine-residue acetyltransferase): ABBFA_00152, pdhC (ABBFA_01769).
Alternative to steps 1-3: Pyruvate => Acetyl-CoA. Pyruvate + CoA + NAD+ <=> Acetyl-CoA + CO2 + NADH + H+ (R00209, EC 1.2.1.104). Catalysed by pyruvate dehydrogenase E1 component: aceE; dihydrolipoyl dehydrogenase: pdhD (ABBFA_00533), lpdG (ABBFA_00762), ABBFA_01768; pyruvate dehydrogenase E2 component (dihydrolipoyllysine-residue acetyltransferase): ABBFA_00152, pdhC.
(4) Enzyme N6-(dihydrolipoyl)lysine <=> Enzyme N6-(lipoyl)lysine. Enzyme N6-(dihydrolipoyl)lysine + NAD+ <=> Enzyme N6-(lipoyl)lysine + NADH + H+ (R07618, EC 1.8.1.4). Catalysed by dihydrolipoyl dehydrogenase: pdhD, lpdG, ABBFA_01768.

Phosphate acetyltransferase-acetate kinase pathway, acetyl-CoA => acetate (module M00579, complete in this genome):
(1) Acetyl-CoA <=> Acetyl phosphate. Acetyl-CoA + Orthophosphate <=> CoA + Acetyl phosphate (R00230, EC 2.3.1.8). Catalysed by phosphate acetyltransferase: pta (ABBFA_03026).
(2) Acetyl phosphate <=> Acetate. ATP + Acetate <=> ADP + Acetyl phosphate (R00315, EC 2.7.2.1). Catalysed by acetate kinase: ackA (ABBFA_03025).

CAM (Crassulacean acid metabolism), dark (module M00168, complete in this genome):
(1) Phosphoenolpyruvate + CO2 => Oxaloacetate. Orthophosphate + Oxaloacetate <=> H2O + Phosphoenolpyruvate + CO2 (R00345, EC 4.1.1.31). Catalysed by phosphoenolpyruvate carboxylase: ppc (ABBFA_00028).
(2) Oxaloacetate <=> (S)-Malate. (S)-Malate + NAD+ <=> Oxaloacetate + NADH + H+ (R00342, EC 1.1.1.37). Catalysed by malate dehydrogenase: mdh_1 (ABBFA_00494).

Further reactions:
(S)-Malate <=> Pyruvate + CO2. (S)-Malate + NADP+ <=> Pyruvate + CO2 + NADPH + H+ (R00216, EC 1.1.1.40). Catalysed by malate dehydrogenase (oxaloacetate-decarboxylating)(NADP+): maeB (ABBFA_01087).
Pyruvate <=> Phosphoenolpyruvate. ATP + Pyruvate + H2O <=> AMP + Phosphoenolpyruvate + Orthophosphate (R00199, EC 2.7.9.2). Catalysed by pyruvate, water dikinase: ppsA (ABBFA_01281).
Acetate <=> Acetyl adenylate. ATP + Acetate <=> Diphosphate + Acetyl adenylate (R00316, EC 6.2.1.1). Catalysed by acetyl-CoA synthetase: acsA_1 (ABBFA_00171), acsA_2 (ABBFA_01300), acsA_3 (ABBFA_03383).
Acetyl adenylate <=> Acetyl-CoA. Acetyl adenylate + CoA <=> AMP + Acetyl-CoA (R00236, EC 6.2.1.1). Catalysed by acetyl-CoA synthetase: acsA_1, acsA_2, acsA_3.
Acetyl-CoA => Acetoacetyl-CoA. 2 Acetyl-CoA <=> CoA + Acetoacetyl-CoA (R00238, EC 2.3.1.9). Catalysed by acetyl-CoA C-acetyltransferase: fadA_1 (ABBFA_00611), thlA_1 (ABBFA_00620), fadI (ABBFA_01392), thlA_2 (ABBFA_01739).
Acetyl-CoA => (S)-Malate. (S)-Malate + CoA <=> Acetyl-CoA + H2O + Glyoxylate (R00472, EC 2.3.3.9). Catalysed by malate synthase: glcB (ABBFA_01872).
(S)-Malate <=> Pyruvate. (S)-Malate + NAD+ <=> Pyruvate + CO2 + NADH + H+ (R00214, EC 1.1.1.38). Catalysed by malate dehydrogenase (oxaloacetate-decarboxylating): maeA (ABBFA_03348).
Acetate <=> Acetyl-CoA. Succinyl-CoA + Acetate <=> Acetyl-CoA + Succinate (R10343, EC 2.8.3.18). Catalysed by succinyl-CoA:acetate CoA-transferase: cat1 (ABBFA_00284).
Acetyl-CoA => Malonyl-CoA. ATP + Acetyl-CoA + HCO3- <=> ADP + Orthophosphate + Malonyl-CoA (R00742, EC 6.4.1.2). Catalysed by acetyl-CoA carboxylase, biotin carboxylase subunit: accC_1 (ABBFA_01414); acetyl-CoA carboxylase carboxyl transferase subunit alpha: accA (ABBFA_02928); acetyl-CoA carboxylase carboxyl transferase subunit beta: accD (ABBFA_00596); acetyl-CoA carboxylase biotin carboxyl carrier protein: accB (ABBFA_01415); acetyl-CoA/propionyl-CoA/long-chain acyl-CoA carboxylase, biotin carboxylase, biotin carboxyl carrier protein: accC_2 (ABBFA_02231).
Acetyl-CoA => alpha-Isopropylmalate. alpha-Isopropylmalate + CoA <=> Acetyl-CoA + 3-Methyl-2-oxobutanoic acid + H2O (R01213, EC 2.3.3.13). Catalysed by 2-isopropylmalate synthase: leuA (ABBFA_03035).
Pyruvate <=> (R)-Lactate. (R)-Lactate + Quinone <=> Pyruvate + Hydroquinone (R11591, EC 1.1.5.12). Catalysed by D-lactate dehydrogenase (quinone): dld (ABBFA_03410).
(R)-Lactate <=> Pyruvate. (R)-Lactate + NAD+ <=> Pyruvate + NADH + H+ (R00704, EC 1.1.1.28). Catalysed by D-lactate dehydrogenase (quinone): dld.
Oxaloacetate <=> Phosphoenolpyruvate. GTP + Oxaloacetate <=> GDP + Phosphoenolpyruvate + CO2 (R00431, EC 4.1.1.32). Catalysed by phosphoenolpyruvate carboxykinase (GTP): pckG (ABBFA_00799).
Oxaloacetate <=> Phosphoenolpyruvate. ITP + Oxaloacetate <=> IDP + Phosphoenolpyruvate + CO2 (R00726, EC 4.1.1.32). Catalysed by phosphoenolpyruvate carboxykinase (GTP): pckG.
(S)-Malate <=> Fumarate. (S)-Malate <=> Fumarate + H2O (R01082, EC 4.2.1.2). Catalysed by fumarate hydratase, class I: fumB (ABBFA_03027); fumarate hydratase, class II: fumC (ABBFA_01439).
(S)-Malate <=> Oxaloacetate. (S)-Malate + FAD <=> Oxaloacetate + FADH2 (R01257, EC 1.1.5.4). Catalysed by malate dehydrogenase (quinone): mqo (ABBFA_02662).
(S)-Lactate => Pyruvate. (S)-Lactate + 2 Ferricytochrome c <=> Pyruvate + 2 Ferrocytochrome c + 2 H+ (R00196, EC 1.1.2.3). Catalysed by L-lactate dehydrogenase (cytochrome): lldD (ABBFA_03411).
Ethanol <=> Acetaldehyde. Ethanol + NADP+ <=> Acetaldehyde + NADPH + H+ (R00746, EC 1.1.1.2). Catalysed by alcohol/geraniol dehydrogenase (NADP+): ahr (ABBFA_00042).
Acetaldehyde <=> Acetate. Acetaldehyde + NADP+ + H2O <=> Acetate + NADPH + H+ (R00711, EC 1.2.1.-). Catalysed by aldehyde dehydrogenase: acoD (ABBFA_01344).
Ethanol <=> Acetaldehyde. Ethanol + NAD+ <=> Acetaldehyde + NADH + H+ (R00754, EC 1.1.1.1). Catalysed by S-(hydroxymethyl)glutathione dehydrogenase / alcohol dehydrogenase: frmA (ABBFA_01698); alcohol dehydrogenase: dhaT_2 (ABBFA_01347).
(R)-S-Lactoylglutathione => (R)-Lactate. (R)-S-Lactoylglutathione + H2O <=> Glutathione + (R)-Lactate (R01736, EC 3.1.2.6). Catalysed by hydroxyacylglutathione hydrolase: gloB (ABBFA_01254), ABBFA_03126.
Methylglyoxal => (R)-Lactate. (R)-Lactate <=> Methylglyoxal + H2O (R09796, EC 4.2.1.130). Catalysed by D-lactate dehydratase / protein deglycase: hchA_1 (ABBFA_00703).
(R)-S-Lactoylglutathione <=> Methylglyoxal. (R)-S-Lactoylglutathione <=> Glutathione + Methylglyoxal (R02530, EC 4.4.1.5). Catalysed by lactoylglutathione lyase: gloA (ABBFA_01016).

Other genes on the map:
ghrB (ABBFA_01176): Glyoxylate/hydroxypyruvate reductase B [K00090; EC 1.1.1.79, 1.1.1.81, 1.1.1.215]
nagK (ABBFA_00480): Fumarylpyruvate hydrolase [K29029; EC 5.3.2.2]

Modules complete in this genome:
Phosphate acetyltransferase-acetate kinase pathway, acetyl-CoA => acetate (M00579)
CAM (Crassulacean acid metabolism), dark (M00168)
Pyruvate oxidation, pyruvate => acetyl-CoA (M00307)
